chorismate biosynthesis from 3-dehydroquinate in an organism or community that the file does not name
Subsystem of R_gnavus (DriesClose/Validation-PaRMMoSaHN), a genome-scale metabolic model of an organism or community that the file does not name. It holds 6 reactions and 5 genes.

reaction | equation | compartment | EC | gene rule | PMID
rxn01739_c0: ATP:shikimate 3-phosphotransferase | ATP + Shikimate → H+ + ADP + 3-phosphoshikimate | cytosol | 2.7.1.71 | - | -
rxn02476_c0: Phosphoenolpyruvate:3-phosphoshikimate 5-O-(1-carboxyvinyl)-transferase | Phosphoenolpyruvate + 3-phosphoshikimate ⇌ Phosphate + 5-O--1-Carboxyvinyl-3-phosphoshikimate | cytosol | 2.5.1.19 | BPNJPA_05320 | -
rxn01255_c0: 5-O-(1-Carboxyvinyl)-3-phosphoshikimate phosphate-lyase (chorismate-forming) | 5-O--1-Carboxyvinyl-3-phosphoshikimate → Phosphate + Chorismate | cytosol | 4.2.3.5, 4.6.1.4 | BPNJPA_09155 | -
rxn01740_c0: Shikimate:NADP+ 3-oxidoreductase | NADP + Shikimate ⇌ H+ + NADPH + 3-Dehydroshikimate | cytosol | 1.1.1.282 | BPNJPA_00480 or BPNJPA_10670 | -
rxn01741_c0: Shikimate:NADP+ 5-oxidoreductase | NADP + Shikimate ⇌ H+ + NADPH + 5-Dehydroshikimate | cytosol | 1.1.1.25 | BPNJPA_00480 or BPNJPA_10670 | -
rxn02213_c0: 3-Dehydroquinate hydro-lyase | 5-Dehydroquinate → H2O + 3-Dehydroshikimate | cytosol | 4.2.1.10 | BPNJPA_00985 | -